Cardiolipin Biosynthesis CL(15:1(9Z)/15:1(11Z)/18:1(11Z)/22:1(11Z)) (PW012184)

Organism: Saccharomyces cerevisiae S288C
Source: YMDB

Reactions of these enzymes among the pathway's metabolites
1. PA(15:1(9Z)/15:1(11Z)) + Hydrogen Ion + Cytidine triphosphate => Pyrophosphate + CDP-DG(15:1(9Z)/15:1(11Z)); enzyme: Phosphatidate cytidylyltransferase (CDS1), Phosphatidate cytidylyltransferase, mitochondrial (TAM41)
2. CDP-DG(15:1(9Z)/15:1(11Z)) + Glycerol 3-phosphate => PGP(15:1(9Z)/15:1(11Z)) + Hydrogen Ion + Cytidine monophosphate; enzyme: CDP-diacylglycerol--glycerol-3-phosphate 3-phosphatidyltransferase (PGS1)
3. PGP(15:1(9Z)/15:1(11Z)) + Water => Phosphate + PG(15:1(9Z)/15:1(11Z)); enzyme: Phosphatidylglycerophosphatase GEP4, mitochondrial (GEP4)
4. PG(15:1(9Z)/15:1(11Z)) + CDP-DG(16:0/16:0) => Cytidine monophosphate + Hydrogen Ion + CL(15:1(9Z)/15:1(11Z)/18:1(11Z)/22:1(11Z)); enzyme: Cardiolipin synthase (CRD1)
5. CL(15:1(9Z)/15:1(11Z)/18:1(11Z)/22:1(11Z)) => 1-MLCL(0:0/16:0/16:0/16:0); enzyme: Cld1p (N1P9W4)
6. 2-MLCL(16:0/16:0/16:0/0:0) => CL(15:1(9Z)/15:1(11Z)/18:1(11Z)/22:1(11Z)); enzyme: Taz1p (N1NWI7)

Proteins
Probable 1-acyl-sn-glycerol-3-phosphate acyltransferase (SLC1, YDL052C, P33333); Glycerol-3-phosphate O-acyltransferase 1 (GPT1, YBL011W, P32784); Glycerol-3-phosphate O-acyltransferase 2 (GPT2, YKR067W, P36148); Lysophospholipid acyltransferase (ALE1, YOR175C, Q08548); CDP-diacylglycerol--glycerol-3-phosphate 3-phosphatidyltransferase (PGS1, YCL004W, P25578); Phosphatidate cytidylyltransferase (CDS1, YBR029C, P38221); Cardiolipin synthase (CRD1, YDL142C, Q07560); Lipase 5 (TGL5, YOR081C, Q12043); Lipase 4 (TGL4, YKR089C, P36165); Phosphatidylglycerophosphatase GEP4, mitochondrial (GEP4, YHR100C, P38812); Taz1p (N1NWI7); Cld1p (N1P9W4); Mitochondrial distribution and morphology protein 35 (MDM35, YKL053C-A, O60200); Mitochondrial distribution and morphology protein 10 (MDM10, YAL010C, P18409); Maintenance of mitochondrial morphology protein 1 (MMM1, YLL006W, P41800); Mitochondrial distribution and morphology protein 34 (MDM34, YGL219C, P53083); Phosphatidate cytidylyltransferase, mitochondrial (TAM41, YGR046W, P53230); Protein UPS1, mitochondrial (UPS1, YLR193C, Q05776); Lysophosphatidic acid:oleoyl-CoA acyltransferase 1 (LOA1, YPR139C, Q06508); Mitochondrial distribution and morphology protein 12 (MDM12, YOL009C, Q92328)

Metabolites
Coenzyme A; Glycerol 3-phosphate; Pyrophosphate; LPA(16:0/0:0); Cytidine triphosphate; Palmityl-CoA; Dihydroxyacetone phosphate; Cytidine monophosphate; NADPH; NADP; hexadec-2-enoyl-CoA; palmitoyl-CoA; hydron; water; phosphate; PA(16:0/16:1(9Z)); CL(15:1(9Z)/15:1(11Z)/18:1(11Z)/22:1(11Z)); 1-MLCL(0:0/16:0/16:0/16:0); 2-MLCL(16:0/16:0/16:0/0:0); CDP-DG(15:1(9Z)/15:1(11Z)); CDP-DG(16:0/16:0); PA(15:1(9Z)/15:1(11Z)); PGP(15:1(9Z)/15:1(11Z)); PG(15:1(9Z)/15:1(11Z)); Glycerone phosphate